Path2Models BMID000000142095: Amino sugar and nucleotide sugar metabolism
Organism: Lactobacillus helveticus R0052
28 reactions and 28 genes.
The model assigns no subsystems; reactions are grouped by the KEGG pathway of their KEGG reaction, so a group may be only a fragment of its pathway. Arrows are two-way because the pipeline did not curate directions.

reaction | equation | compartment | EC | gene rule | PMID
MNXR55998_i: UDP-glucose 4-epimerase | UDP-D-glucose(2-) <=> UDP-alpha-D-galactose | intracellular | 5.1.3.2 | R0052_03720 | -
MNXR56013_i: UDP-glucose:alpha-D-galactose-1-phosphate uridylyltransferase | alpha-D-galactose 1-phosphate(2-) + UDP-D-glucose(2-) <=> alpha-D-glucose 1-phosphate(2-) + UDP-alpha-D-galactose | intracellular | 2.7.7.12 | R0052_03875 | -
MNXR34277_i: alpha-D-Glucose 1-phosphate 1,6-phosphomutase | alpha-D-glucose 6-phosphate(2-) <=> alpha-D-glucose 1-phosphate(2-) | intracellular | 5.4.2.10, 5.4.2.2, 5.4.2.5, 5.4.2.6, 5.4.2.8 | R0052_08275 | -
MNXR37123_i: UTP:alpha-D-glucose-1-phosphate uridylyltransferase | H(+) + diphosphate(3-) + UDP-D-glucose(2-) <=> H(+) + UTP (3-) + alpha-D-glucose 1-phosphate(2-) | intracellular | 2.7.7.9 | R0052_08665 or R0052_09780 | -
MNXR33815_i: ATP:alpha-D-glucose-1-phosphate adenylyltransferase | H(+) + ATP + alpha-D-glucose 1-phosphate(2-) <=> diphosphate(3-) + ADP-D-glucose | intracellular | 2.7.7.27 | R0052_08295 or R0052_08300 | -
MNXR5200_i: UTP:N-acetyl-alpha-D-glucosamine-1-phosphate uridylyltransferase | H(+) + diphosphate(3-) + UDP-N-acetyl-alpha-D-glucosamine(2-) <=> H(+) + UTP (3-) + N-acetyl-alpha-D-glucosamine 1-phosphate(2-) | intracellular | 2.7.7.23 | R0052_01260 | -
MNXR2417_i: Acetyl-CoA:D-glucosamine-1-phosphate N-acetyltransferase | H(+) + CoA + N-acetyl-alpha-D-glucosamine 1-phosphate(2-) <=> acetyl-CoA(4-) + alpha-D-glucosamine 1-phosphate(1-) | intracellular | 2.3.1.157 | R0052_01260 | -
MNXR375_i: acetyl-CoA:D-glucosamine-6-phosphate N-acetyltransferase | H(+) + CoA + N-acetyl-D-glucosamine 6-phosphate <=> acetyl-CoA(4-) + 2-ammonio-2-deoxy-D-glucopyranose 6-phosphate(1-) | intracellular | 2.3.1.4 | R0052_09345 | -
MNXR37162_i: L-glutamine:D-fructose-6-phosphate isomerase (deaminating) | L-glutamine zwitterion + beta-D-fructofuranose 6-phosphate(2-) <=> 2-ammonio-2-deoxy-D-glucopyranose 6-phosphate(1-) + L-glutamate | intracellular | 2.6.1.16 | R0052_09440 or R0052_00710 or R0052_11770 | -
MNXR37125_i: D-glucosamine-6-phosphate aminohydrolase (ketol isomerizing) | H2O + 2-ammonio-2-deoxy-D-glucopyranose 6-phosphate(1-) <=> NH4(+) + beta-D-fructofuranose 6-phosphate(2-) | intracellular | 3.5.99.6 | R0052_11770 or R0052_00710 or R0052_09440 | -
MNXR35757_i: alpha-D-Glucose 6-phosphate ketol-isomerase | beta-D-fructofuranose 6-phosphate(2-) <=> alpha-D-glucose 6-phosphate(2-) | intracellular | 5.3.1.9 | R0052_07970 | -
MNXR15133_i: Protein-N(pai)-phosphohistidine:sugar N(pai)-phosphotransferase | 2 H(+) + alpha-D-glucose 6-phosphate(2-) + Protein histidine <=> D-glucopyranose + Protein N(pi)-phospho-L-histidine | intracellular | 2.7.1.69 | R0052_08750 | -
MNXR15097_i: Protein-N(pai)-phosphohistidine:sugar N(pai)-phosphotransferase | 2 H(+) + D-mannopyranose 6-phosphate(2-) + Protein histidine <=> D-mannopyranose + Protein N(pi)-phospho-L-histidine | intracellular | 2.7.1.69 | R0052_02440 or R0052_02445 or R0052_09480 or R0052_09485 or R0052_09490 | -
MNXR18215_i: Protein-N(pai)-phosphohistidine:sugar N(pai)-phosphotransferase | 2 H(+) + N-acetyl-beta-muramate 6-phosphate + Protein histidine <=> N-acetylmuramate + Protein N(pi)-phospho-L-histidine | intracellular | 2.7.1.69 | R0052_08750 | -
MNXR2949_i: ATP:D-mannose 6-phosphotransferase | H(+) + D-mannopyranose 6-phosphate(2-) + ADP <=> D-mannopyranose + ATP | intracellular | 2.7.1.1, 2.7.1.7 | R0052_02440 or R0052_02445 or R0052_09480 or R0052_09485 or R0052_09490 | -
MNXR35952_i: ATP:D-fructose 6-phosphotransferase | H(+) + ADP + beta-D-fructofuranose 6-phosphate(2-) <=> beta-D-fructofuranose + ATP | intracellular | 2.7.1.1, 2.7.1.4 | R0052_00080 | -
MNXR35641_i: D-mannose-6-phosphate aldose-ketose-isomerase | beta-D-fructofuranose 6-phosphate(2-) <=> D-mannopyranose 6-phosphate(2-) | intracellular | 5.3.1.8 | R0052_08000 | -
MNXR542_i: N-Acetyl-D-glucosamine-6-phosphate amidohydrolase | H2O + N-acetyl-D-glucosamine 6-phosphate <=> acetate + 2-ammonio-2-deoxy-D-glucopyranose 6-phosphate(1-) | intracellular | 3.5.1.25 | R0052_09345 | -
MNXR4183_i: D-Glucosamine 1-phosphate 1,6-phosphomutase | alpha-D-glucosamine 1-phosphate(1-) <=> 2-ammonio-2-deoxy-D-glucopyranose 6-phosphate(1-) | intracellular | 5.4.2.10, 5.4.2.2 | R0052_08120 | -
MNXR55540_i: UTP:alpha-D-galactose-1-phosphate uridylyltransferase | H(+) + diphosphate(3-) + UDP-alpha-D-galactose <=> H(+) + UTP (3-) + alpha-D-galactose 1-phosphate(2-) | intracellular | 2.7.7.10 | R0052_03875 | -
MNXR32659_i: ATP:D-galactose 1-phosphotransferase | H(+) + alpha-D-galactose 1-phosphate(2-) + ADP <=> ATP + D-galactopyranose | intracellular | 2.7.1.6 | R0052_03870 | -
MNXR55977_i: UDP-N-acetyl-D-glucosamine 2-epimerase | H2O + UDP-N-acetyl-alpha-D-glucosamine(2-) <=> H(+) + UDP + N-acetyl-alpha-D-mannosamine | intracellular | 3.2.1.-, 3.2.1.183, 5.1.3.14 | R0052_08690 | -
MNXR55976_i: UDP-N-acetyl-D-glucosamine 2-epimerase | UDP-N-acetyl-alpha-D-glucosamine(2-) <=> UDP-N-acetyl-alpha-D-mannosamine | intracellular | 5.1.3.14 | R0052_08690 | -
MNXR55980_i: Phosphoenolpyruvate:UDP-N-acetyl-D-glucosamine 1-carboxyvinyl-transferase | UDP-N-acetyl-alpha-D-glucosamine(2-) + phosphoenolpyruvate <=> UDP-N-acetyl-3-O-(1-carboxylatovinyl)-alpha-D-glucosamine + phosphate | intracellular | 2.5.1.7 | R0052_01325 | -
MNXR56251_i: UDP-N-acetylmuramate:NADP+ oxidoreductase | H(+) + NADH(2-) + UDP-N-acetyl-3-O-(1-carboxylatovinyl)-alpha-D-glucosamine <=> UDP-N-acetyl-alpha-D-muramate + NAD(+) | intracellular | 1.1.1.158 | R0052_08155 | -
MNXR55988_i: UDP-N-acetylmuramate:NADP+ oxidoreductase | H(+) + UDP-N-acetyl-3-O-(1-carboxylatovinyl)-alpha-D-glucosamine + NADPH <=> NADP(+) + UDP-N-acetyl-alpha-D-muramate | intracellular | 1.1.1.158 | R0052_08155 | -
MNXR393_i: N-acetylmuramate 6-phosphate hydro-lyase (N-acetyl-D-glucosamine 6-phosphate forming) | (R)-lactate + N-acetyl-D-glucosamine 6-phosphate <=> N-acetyl-beta-muramate 6-phosphate + H2O | intracellular | 4.2.1.126 | R0052_11790 | -
MNXR5635_i: chitobiose N-acetylglucosaminohydrolase | N,N'-diacetylchitobiose + H2O <=> 2 N-acetyl-D-glucosamine | intracellular | 3.2.1.52 | R0052_02330 | -

Genes: R0052_08750, R0052_07970, R0052_08275, R0052_08665, R0052_09780, R0052_02440, R0052_02445, R0052_09480, R0052_09485, R0052_09490, R0052_00080, R0052_08000, R0052_03720, R0052_03875, R0052_03870, R0052_09440, R0052_00710, R0052_11770, R0052_08295, R0052_08300, R0052_01260, R0052_08690, R0052_09345, R0052_08120, R0052_01325, R0052_08155, R0052_11790, R0052_02330